Purine metabolism - Gordonia sp. YC-JH1
KEGG pathway goc00230
Organism: Gordonia sp. YC-JH1 (Prokaryotes > Bacteria > Actinomycetota > Gordonia)
Genes are placed on KEGG's reference pathway by orthology. The organism may not use every step.
Class: Metabolism > Nucleotide metabolism

## De novo purine biosynthesis, PRPP + glutamine => IMP (module M00048, complete in this genome)
(1) 5-Phospho-alpha-D-ribose 1-diphosphate + L-Glutamine => 5-Phosphoribosylamine. 5-Phosphoribosylamine + Diphosphate + L-Glutamate <=> L-Glutamine + 5-Phospho-alpha-D-ribose 1-diphosphate + H2O (R01072, EC 2.4.2.14). Catalysed by amidophosphoribosyltransferase: CXX93_06615.
(2) 5-Phosphoribosylamine => 5'-Phosphoribosylglycinamide. ATP + 5-Phosphoribosylamine + Glycine <=> ADP + Orthophosphate + 5'-Phosphoribosylglycinamide (R04144, EC 6.3.4.13). Catalysed by phosphoribosylamine---glycine ligase: CXX93_06180.
(3) 5'-Phosphoribosylglycinamide => 5'-Phosphoribosyl-N-formylglycinamide. 10-Formyltetrahydrofolate + 5'-Phosphoribosylglycinamide <=> Tetrahydrofolate + 5'-Phosphoribosyl-N-formylglycinamide (R04325, EC 2.1.2.2). Catalysed by phosphoribosylglycinamide formyltransferase 1: CXX93_17900.
(4) 5'-Phosphoribosyl-N-formylglycinamide => 2-(Formamido)-N1-(5'-phosphoribosyl)acetamidine. ATP + 5'-Phosphoribosyl-N-formylglycinamide + L-Glutamine + H2O <=> ADP + Orthophosphate + 2-(Formamido)-N1-(5'-phosphoribosyl)acetamidine + L-Glutamate (R04463, EC 6.3.5.3). Catalysed by phosphoribosylformylglycinamidine synthase subunit PurS: CXX93_06235; phosphoribosylformylglycinamidine synthase subunit PurQ / glutaminase: CXX93_06240; phosphoribosylformylglycinamidine synthase subunit PurL: CXX93_06570.
(5) 2-(Formamido)-N1-(5'-phosphoribosyl)acetamidine => Aminoimidazole ribotide. ATP + 2-(Formamido)-N1-(5'-phosphoribosyl)acetamidine <=> ADP + Orthophosphate + Aminoimidazole ribotide (R04208, EC 6.3.3.1). Catalysed by phosphoribosylformylglycinamidine cyclo-ligase: CXX93_06620.
(6) Aminoimidazole ribotide => 5-Carboxyamino-1-(5-phospho-D-ribosyl)imidazole. ATP + Aminoimidazole ribotide + HCO3- <=> ADP + Orthophosphate + 5-Carboxyamino-1-(5-phospho-D-ribosyl)imidazole (R07404, EC 6.3.4.18). Catalysed by 5-(carboxyamino)imidazole ribonucleotide synthase: CXX93_15750.
(7) 5-Carboxyamino-1-(5-phospho-D-ribosyl)imidazole <=> 1-(5-Phospho-D-ribosyl)-5-amino-4-imidazolecarboxylate (R07405, EC 5.4.99.18). Catalysed by 5-(carboxyamino)imidazole ribonucleotide mutase: purE (CXX93_15725).
(8) 1-(5-Phospho-D-ribosyl)-5-amino-4-imidazolecarboxylate <=> 1-(5'-Phosphoribosyl)-5-amino-4-(N-succinocarboxamide)-imidazole. ATP + 1-(5-Phospho-D-ribosyl)-5-amino-4-imidazolecarboxylate + L-Aspartate <=> ADP + Orthophosphate + 1-(5'-Phosphoribosyl)-5-amino-4-(N-succinocarboxamide)-imidazole (R04591, EC 6.3.2.6). Catalysed by phosphoribosylaminoimidazole-succinocarboxamide synthase: CXX93_06210.
(9) 1-(5'-Phosphoribosyl)-5-amino-4-(N-succinocarboxamide)-imidazole <=> 1-(5'-Phosphoribosyl)-5-amino-4-imidazolecarboxamide. 1-(5'-Phosphoribosyl)-5-amino-4-(N-succinocarboxamide)-imidazole <=> Fumarate + 1-(5'-Phosphoribosyl)-5-amino-4-imidazolecarboxamide (R04559, EC 4.3.2.2). Catalysed by adenylosuccinate lyase: CXX93_06205.
(10) 1-(5'-Phosphoribosyl)-5-amino-4-imidazolecarboxamide => 1-(5'-Phosphoribosyl)-5-formamido-4-imidazolecarboxamide. 10-Formyltetrahydrofolate + 1-(5'-Phosphoribosyl)-5-amino-4-imidazolecarboxamide <=> Tetrahydrofolate + 1-(5'-Phosphoribosyl)-5-formamido-4-imidazolecarboxamide (R04560, EC 2.1.2.3). Catalysed by phosphoribosylaminoimidazolecarboxamide formyltransferase / IMP cyclohydrolase: purH (CXX93_17895).
(11) 1-(5'-Phosphoribosyl)-5-formamido-4-imidazolecarboxamide <=> IMP. IMP + H2O <=> 1-(5'-Phosphoribosyl)-5-formamido-4-imidazolecarboxamide (R01127, EC 3.5.4.10). Catalysed by phosphoribosylaminoimidazolecarboxamide formyltransferase / IMP cyclohydrolase: purH.

## Guanine ribonucleotide biosynthesis, IMP => GDP,GTP (module M00050, complete in this genome)
(1) IMP => Xanthosine 5'-phosphate. IMP + NAD+ + H2O <=> Xanthosine 5'-phosphate + NADH + H+ (R01130, EC 1.1.1.205). Catalysed by IMP dehydrogenase: CXX93_16405, CXX93_16410.
(2) Xanthosine 5'-phosphate => GMP. ATP + Xanthosine 5'-phosphate + Ammonia <=> AMP + Diphosphate + GMP (R01230, EC 6.3.5.2). Catalysed by GMP synthase (glutamine-hydrolysing): CXX93_16285. Alternatively: ATP + Xanthosine 5'-phosphate + L-Glutamine + H2O <=> AMP + Diphosphate + GMP + L-Glutamate (R01231, EC 6.3.5.2). Catalysed by GMP synthase (glutamine-hydrolysing): CXX93_16285.
(3) GMP <=> GDP. ATP + GMP <=> ADP + GDP (R00332, EC 2.7.4.8). Catalysed by guanylate kinase: CXX93_13045.
(4) GDP <=> GTP. ATP + GDP <=> ADP + GTP (R00330, EC 2.7.4.6). Catalysed by nucleoside-diphosphate kinase: CXX93_14555.

## Adenine ribonucleotide biosynthesis, IMP => ADP,ATP (module M00049, complete in this genome)
(1) IMP => N6-(1,2-Dicarboxyethyl)-AMP. GTP + IMP + L-Aspartate <=> GDP + Orthophosphate + N6-(1,2-Dicarboxyethyl)-AMP (R01135, EC 6.3.4.4). Catalysed by adenylosuccinate synthase: CXX93_05665.
(2) N6-(1,2-Dicarboxyethyl)-AMP => AMP. N6-(1,2-Dicarboxyethyl)-AMP <=> Fumarate + AMP (R01083, EC 4.3.2.2). Catalysed by adenylosuccinate lyase: CXX93_06205.
(3) AMP <=> ADP. ATP + AMP <=> 2 ADP (R00127, EC 2.7.4.3). Catalysed by adenylate kinase: CXX93_07345.
(4) ADP <=> ATP. ATP + NDP <=> ADP + Nucleoside triphosphate (R00331, EC 2.7.4.6). Catalysed by nucleoside-diphosphate kinase: CXX93_14555.

## Deoxyribonucleotide biosynthesis, ADP/GDP/CDP/UDP => dATP/dGTP/dCTP/dUTP (module M00053, complete in this genome)
(1) ADP => dADP. dADP + Thioredoxin disulfide + H2O <=> Thioredoxin + ADP (R02017, EC 1.17.4.1). Catalysed by ribonucleoside-diphosphate reductase alpha chain: CXX93_08565; ribonucleoside-diphosphate reductase beta chain: nrdF (CXX93_01535), CXX93_04075, nrdF (CXX93_08570).
(2) dADP <=> dATP. ATP + dADP <=> ADP + dATP (R01137, EC 2.7.4.6). Catalysed by nucleoside-diphosphate kinase: CXX93_14555.
(3) New starting compound: GDP => dGDP. dGDP + Thioredoxin disulfide + H2O <=> GDP + Thioredoxin (R02019, EC 1.17.4.1). Catalysed by ribonucleoside-diphosphate reductase alpha chain: CXX93_08565; ribonucleoside-diphosphate reductase beta chain: nrdF, CXX93_04075.
(4) dGDP <=> dGTP. ATP + dGDP <=> ADP + dGTP (R01857, EC 2.7.4.6). Catalysed by nucleoside-diphosphate kinase: CXX93_14555.
(5) New starting compound: CDP => dCDP. dCDP + Thioredoxin disulfide + H2O <=> Thioredoxin + CDP (R02024, EC 1.17.4.1). Catalysed by ribonucleoside-diphosphate reductase alpha chain: CXX93_08565; ribonucleoside-diphosphate reductase beta chain: nrdF, CXX93_04075.
(6) dCDP => dCTP. ATP + dCDP <=> ADP + dCTP (R02326, EC 2.7.4.6). Catalysed by nucleoside-diphosphate kinase: CXX93_14555.
(7) New starting compound: UDP => dUDP. dUDP + Thioredoxin disulfide + H2O <=> Thioredoxin + UDP (R02018, EC 1.17.4.1). Catalysed by ribonucleoside-diphosphate reductase alpha chain: CXX93_08565; ribonucleoside-diphosphate reductase beta chain: nrdF, CXX93_04075.
(8) dUDP => dUTP. ATP + dUDP <=> ADP + dUTP (R02331, EC 2.7.4.6). Catalysed by nucleoside-diphosphate kinase: CXX93_14555.

## Further reactions
* Adenosine => Inosine. Adenosine + H2O <=> Inosine + Ammonia (R01560, EC 3.5.4.4). Catalysed by adenosine deaminase: CXX93_16085; purine-nucleoside/S-methyl-5'-thioadenosine phosphorylase / adenosine deaminase: CXX93_10885.
* Inosine <=> Hypoxanthine. Inosine + Orthophosphate <=> Hypoxanthine + alpha-D-Ribose 1-phosphate (R01863, EC 2.4.2.1). Catalysed by purine-nucleoside phosphorylase: CXX93_16020; purine-nucleoside/S-methyl-5'-thioadenosine phosphorylase / adenosine deaminase: CXX93_10885.
* (S)-Allantoin <=> Allantoate. (S)-Allantoin + H2O <=> Allantoate (R02425, EC 3.5.2.5). Catalysed by allantoinase: allB (CXX93_15050).
* Guanosine <=> Guanine. Guanosine + Orthophosphate <=> Guanine + alpha-D-Ribose 1-phosphate (R02147, EC 2.4.2.1). Catalysed by purine-nucleoside phosphorylase: CXX93_16020; purine-nucleoside/S-methyl-5'-thioadenosine phosphorylase / adenosine deaminase: CXX93_10885.
* D-Ribose 5-phosphate => 5-Phospho-alpha-D-ribose 1-diphosphate. ATP + D-Ribose 5-phosphate <=> AMP + 5-Phospho-alpha-D-ribose 1-diphosphate (R01049, EC 2.7.6.1). Catalysed by ribose-phosphate pyrophosphokinase: CXX93_17295.
* 1-(5'-Phosphoribosyl)-5-amino-4-imidazolecarboxamide <=> 5-Amino-4-imidazolecarboxyamide. 1-(5'-Phosphoribosyl)-5-amino-4-imidazolecarboxamide + Diphosphate <=> 5-Amino-4-imidazolecarboxyamide + 5-Phospho-alpha-D-ribose 1-diphosphate (R04378, EC 2.4.2.7). Catalysed by adenine phosphoribosyltransferase: CXX93_13195.
* Hypoxanthine => IMP. IMP + Diphosphate <=> Hypoxanthine + 5-Phospho-alpha-D-ribose 1-diphosphate (R01132, EC 2.4.2.8). Catalysed by hypoxanthine phosphoribosyltransferase: hpt (CXX93_05790).
* Adenine <=> Deoxyadenosine. Deoxyadenosine + Orthophosphate <=> Adenine + 2-Deoxy-D-ribose 1-phosphate (R02557, EC 2.4.2.1). Catalysed by purine-nucleoside phosphorylase: CXX93_16020.
* dAMP <=> dADP. ATP + dAMP <=> ADP + dADP (R01547, EC 2.7.4.3). Catalysed by adenylate kinase: CXX93_07345.
* Deoxyadenosine => Deoxyinosine. Deoxyadenosine + H2O <=> Deoxyinosine + Ammonia (R02556, EC 3.5.4.4). Catalysed by adenosine deaminase: CXX93_16085.
* Deoxyinosine <=> Hypoxanthine. Deoxyinosine + Orthophosphate <=> Hypoxanthine + 2-Deoxy-D-ribose 1-phosphate (R02748, EC 2.4.2.1). Catalysed by purine-nucleoside phosphorylase: CXX93_16020.
* AMP <=> Adenine. AMP + Diphosphate <=> Adenine + 5-Phospho-alpha-D-ribose 1-diphosphate (R00190, EC 2.4.2.7). Catalysed by adenine phosphoribosyltransferase: CXX93_13195.
* Adenosine <=> AMP. ATP + Adenosine <=> ADP + AMP (R00185, EC 2.7.1.20). Catalysed by adenosine kinase: CXX93_10625.
* Adenosine <=> Adenine. Adenosine + Orthophosphate <=> Adenine + alpha-D-Ribose 1-phosphate (R01561, EC 2.4.2.1). Catalysed by purine-nucleoside phosphorylase: CXX93_16020; purine-nucleoside/S-methyl-5'-thioadenosine phosphorylase / adenosine deaminase: CXX93_10885.
* Xanthine => Xanthosine 5'-phosphate. Xanthosine 5'-phosphate + Diphosphate <=> Xanthine + 5-Phospho-alpha-D-ribose 1-diphosphate (R02142, EC 2.4.2.8). Catalysed by hypoxanthine phosphoribosyltransferase: hpt.
* Xanthosine <=> Xanthine. Xanthosine + Orthophosphate <=> Xanthine + alpha-D-Ribose 1-phosphate (R02297, EC 2.4.2.1). Catalysed by purine-nucleoside phosphorylase: CXX93_16020.
* (S)-Allantoin <=> (R)(-)-Allantoin (R03925, EC 5.1.99.3). Catalysed by allantoin racemase: CXX93_15040.
* (S)-Ureidoglycine => (S)-Ureidoglycolate. (S)-Ureidoglycine + H2O <=> (S)-Ureidoglycolate + Ammonia (R05554, EC 3.5.3.26). Catalysed by (S)-ureidoglycine aminohydrolase: CXX93_15035.
* Urea => HCO3- + Ammonia. Urea + 2 H2O <=> HCO3- + 2 Ammonia (R13420, EC 3.5.1.5). Catalysed by urease subunit beta: CXX93_17590; urease subunit gamma: CXX93_17595.
* ADP => P1,P4-Bis(5'-adenosyl)tetraphosphate. ADP + ATP <=> Orthophosphate + P1,P4-Bis(5'-adenosyl)tetraphosphate (R00126, EC 2.7.7.53). Catalysed by ATP adenylyltransferase: CXX93_13295.
* ATP => AMP. ATP + H2O <=> AMP + Diphosphate (R00087, EC 3.6.1.9). Catalysed by nucleoside triphosphate diphosphatase: CXX93_17130.
* ATP => 3',5'-Cyclic AMP. ATP <=> 3',5'-Cyclic AMP + Diphosphate (R00089, EC 4.6.1.1). Catalysed by adenylate cyclase: CXX93_04000, CXX93_04915, CXX93_18320.
* 3',5'-Cyclic AMP => AMP. 3',5'-Cyclic AMP + H2O <=> AMP (R00191, EC 3.1.4.53). Catalysed by 3',5'-cyclic-AMP phosphodiesterase: CXX93_03810.
* GMP => IMP. IMP + Ammonia + NADP+ <=> GMP + NADPH + H+ (R01134, EC 1.7.1.7). Catalysed by GMP reductase: CXX93_11935.
* Guanine => GMP. GMP + Diphosphate <=> Guanine + 5-Phospho-alpha-D-ribose 1-diphosphate (R01229, EC 2.4.2.8). Catalysed by hypoxanthine phosphoribosyltransferase: hpt.
* dGTP => dGMP. dGTP + H2O <=> dGMP + Diphosphate (R01855, EC 3.6.1.-). Catalysed by XTP/dITP diphosphohydrolase: rdgB (CXX93_15230).
* dGMP <=> dGDP. ATP + dGMP <=> ADP + dGDP (R02090, EC 2.7.4.8). Catalysed by guanylate kinase: CXX93_13045.
* N6-Succino-2-amino-2'-deoxyadenylate => dZMP. N6-Succino-2-amino-2'-deoxyadenylate <=> dZMP + Fumarate (R12851, EC 4.3.2.2). Catalysed by adenylosuccinate lyase: CXX93_06205.
* dZMP => dZDP. dZMP + ATP <=> dZDP + ADP (R12852, EC 2.7.4.8). Catalysed by guanylate kinase: CXX93_13045.
* dZDP => dZTP. dZDP + ATP <=> dZTP + ADP (R12853, EC 2.7.4.6). Catalysed by nucleoside-diphosphate kinase: CXX93_14555.
* Deoxyguanosine <=> Guanine. Deoxyguanosine + Orthophosphate <=> Guanine + 2-Deoxy-D-ribose 1-phosphate (R01969, EC 2.4.2.1). Catalysed by purine-nucleoside phosphorylase: CXX93_16020.
* dGTP => Deoxyguanosine. dGTP + H2O <=> Deoxyguanosine + Triphosphate (R01856, EC 3.1.5.1). Catalysed by dGTPase: CXX93_09705.
* GTP => GMP. GTP + H2O <=> GMP + Diphosphate (R00426, EC 3.6.1.9). Catalysed by nucleoside triphosphate diphosphatase: CXX93_17130.
* Guanosine 3'-diphosphate 5'-triphosphate <=> Guanosine 3',5'-bis(diphosphate). Guanosine 3'-diphosphate 5'-triphosphate + H2O <=> Guanosine 3',5'-bis(diphosphate) + Orthophosphate (R03409, EC 3.6.1.11, 3.6.1.40). Catalysed by exopolyphosphatase / guanosine-5'-triphosphate,3'-diphosphate pyrophosphatase: CXX93_00200.
* GTP => 3',5'-Cyclic GMP. GTP <=> 3',5'-Cyclic GMP + Diphosphate (R00434, EC 4.6.1.1). Catalysed by adenylate cyclase: CXX93_04000, CXX93_04915, CXX93_18320.
* IDP <=> ITP. ATP + IDP <=> ADP + ITP (R00722, EC 2.7.4.6). Catalysed by nucleoside-diphosphate kinase: CXX93_14555.
* ITP => IMP. ITP + H2O <=> IMP + Diphosphate (R00720, EC 3.6.1.66). Catalysed by XTP/dITP diphosphohydrolase: rdgB; nucleoside triphosphate diphosphatase: CXX93_17130.
* alpha-D-Ribose 1-phosphate <=> D-Ribose 5-phosphate (R01057, EC 5.4.2.2). Catalysed by phosphoglucomutase: CXX93_07965.
* XTP => Xanthosine 5'-phosphate. XTP + H2O <=> Xanthosine 5'-phosphate + Diphosphate (R02720, EC 3.6.1.66). Catalysed by XTP/dITP diphosphohydrolase: rdgB.
* dIDP <=> dITP. ATP + dIDP <=> ADP + dITP (R03530, EC 2.7.4.6). Catalysed by nucleoside-diphosphate kinase: CXX93_14555.
* dITP => 2'-Deoxyinosine 5'-phosphate. dITP + H2O <=> 2'-Deoxyinosine 5'-phosphate + Diphosphate (R03531, EC 3.6.1.66). Catalysed by XTP/dITP diphosphohydrolase: rdgB.
* Sulfate => Adenylyl sulfate. ATP + Sulfate <=> Diphosphate + Adenylyl sulfate (R00529, EC 2.7.7.4). Catalysed by bifunctional enzyme CysN/CysC: cysC (CXX93_06560); sulfate adenylyltransferase subunit 1: CXX93_09525; sulfate adenylyltransferase subunit 2: CXX93_06555, CXX93_09530.
* Adenylyl sulfate => 3'-Phosphoadenylyl sulfate. ATP + Adenylyl sulfate <=> ADP + 3'-Phosphoadenylyl sulfate (R00509, EC 2.7.1.25). Catalysed by bifunctional enzyme CysN/CysC: cysC.
* Adenylyl sulfate => P1,P4-Bis(5'-adenosyl)tetraphosphate. Adenylyl sulfate + ATP <=> Sulfate + P1,P4-Bis(5'-adenosyl)tetraphosphate (R01618, EC 2.7.7.53). Catalysed by ATP adenylyltransferase: CXX93_13295.

## Modules complete in this genome
* De novo purine biosynthesis, PRPP + glutamine => IMP (M00048)
* Adenine ribonucleotide biosynthesis, IMP => ADP,ATP (M00049)
* Guanine ribonucleotide biosynthesis, IMP => GDP,GTP (M00050)
* Deoxyribonucleotide biosynthesis, ADP/GDP/CDP/UDP => dATP/dGTP/dCTP/dUTP (M00053)
* PRPP biosynthesis, ribose-5P => PRPP (M00005)
